Heparan sulfate degradation in an organism or community that the file does not name
Subsystem of universal_model (complicatedZ/CGP), a genome-scale metabolic model of an organism or community that the file does not name. It holds 18 reactions and 3 genes.

1. B-galactosidase (Lactulose)
   H2O + Lactulose -> D-Fructose + D-Galactose  (cytosol)
   Genes: 349741.6.1890_12.peg or 349741.6.336_12.peg

2. Iduronate 2-sulfatase, periplasmatic
   H2O + Dimer GalNAc-IdoA2S -> H+ + sulfate + Dimer GalNAc-IdoA  (periplasm)

3. L-iduronidase, periplasmatic
   H2O + Dimer GalNAc-IdoA -> N-acetyl-D-galactosamine + L-iduronate  (periplasm)

4. N-sulfoglucosamine sulfohydrolase, heparin degradation, periplasmatic
   2 H2O + Glucosamine 2,6-sulfate -> D-Glucosamine + H+ + 2 sulfate  (periplasm)

5. Iduronidase, heparin degradation, periplasmatic
   H2O + Heparan sulfate degradation product 1 -> L-iduronate + Heparan sulfate degradation product 3  (periplasm)

6. N-acetylglucosamine-6-sulfatase, heparin degradation, periplasmatic
   2 H2O + Heparan sulfate degradation product 3 -> 2 H+ + 2 sulfate + Heparan sulfate degradation product 4  (periplasm)

7. N-acetylglucosamine-3-sulfatase, heparin degradation, periplasmatic
   H2O + Heparan sulfate degradation product 4 -> H+ + sulfate + Heparan sulfate degradation product 5  (periplasm)

8. N-sulfoglucosamine sulfohydrolase, heparin degradation, periplasmatic
   2 H2O + Heparan sulfate degradation product 5 -> 2 H+ + 2 sulfate + Heparan sulfate degradation product 6  (periplasm)

9. Alpha-N-acetylglucosaminidase, heparin degradation, periplasmatic
   2 H2O + 2 H+ + Heparan sulfate degradation product 6 -> 2 D-Glucosamine + D-glucuronate  (periplasm)

10. Iduronidase, heparin degradation, periplasmatic
   H2O + Heparan sulfate degradation product 14 -> L-iduronate + Heparan sulfate degradation product 15  (periplasm)

11. Extracellular beta-galactosidase, heparin degradation, periplasmatic
   2 H2O + Heparan sulfate degradation product 15 -> 2 D-Galactose + Undegradable product Heparan sulfate  (periplasm)

12. Iduronate 2-sulfatase, heparin degradation, periplasmatic
   2 H2O + Heparan sulfate degradation product 2 -> 4 H+ + 2 sulfate + Heparan sulfate degradation product 7  (periplasm)

13. Iduronidase, heparin degradation, periplasmatic
   H2O + Heparan sulfate degradation product 7 -> L-iduronate + Heparan sulfate degradation product 8  (periplasm)

14. N-acetylglucosamine-6-sulfatase, heparin degradation, periplasmatic
   H2O + Heparan sulfate degradation product 8 -> H+ + sulfate + Heparan sulfate degradation product 9  (periplasm)

15. N-acetylglucosamine-3-sulfatase, heparin degradation, periplasmatic
   H2O + Heparan sulfate degradation product 9 -> H+ + sulfate + Heparan sulfate degradation product 10  (periplasm)

16. N-sulfoglucosamine sulfohydrolase, heparin degradation, periplasmatic
   H2O + Heparan sulfate degradation product 10 -> H+ + sulfate + Heparan sulfate degradation product 11  (periplasm)

17. Alpha-N-acetylglucosaminidase, heparin degradation, periplasmatic
   H2O + H+ + Heparan sulfate degradation product 11 -> D-Glucosamine + Heparan sulfate degradation product 12  (periplasm)

18. 4IV-alpha-N-acetyl-D-glucosaminyltransferase
   UDP-N-acetyl-alpha-D-glucosamine(2-) + beta-D-Glucuronyl-1,3-D-galactosylproteoglycan <-> H+ + UDP + alpha-N-Acetyl-D-glucosaminyl-(1->4)-beta-D-glucuronosyl-(1->3)- beta-D-galactosyl-(1->3)-beta-D-galactosyl-(1->4)-beta-D- xylos... <Preview truncated at 128 characters>  (cytosol)
   Genes: YP_003611399.1